Valine, leucine and isoleucine degradation - Sinorhizobium meliloti AK83
KEGG pathway smk00280
Organism: Sinorhizobium meliloti AK83 (Prokaryotes > Bacteria > Alphaproteobacteria > Sinorhizobium)
The steps and any description are KEGG's general ones. This genome's genes are matched to them by orthology.
Class: Metabolism > Amino acid metabolism

[Leucine degradation, leucine => acetoacetate + acetyl-CoA (module M00036, complete in this genome)]
1. L-Leucine <=> 4-Methyl-2-oxopentanoate. L-Leucine + 2-Oxoglutarate <=> 4-Methyl-2-oxopentanoate + L-Glutamate (R01090, EC 2.6.1.42). Catalysed by branched-chain amino acid aminotransferase: Sinme_0681, Sinme_3548.
2. 4-Methyl-2-oxopentanoate + Enzyme N6-(lipoyl)lysine => [Dihydrolipoyllysine-residue (2-methylpropanoyl)transferase] S-(3-methylbutanoyl)dihydrolipoyllysine. 4-Methyl-2-oxopentanoate + Thiamin diphosphate <=> 3-Methyl-1-hydroxybutyl-ThPP + CO2 (R07601, EC 1.2.4.4). Catalysed by 2-oxoisovalerate dehydrogenase E1 component subunit alpha: Sinme_2988; 2-oxoisovalerate dehydrogenase E1 component subunit beta: Sinme_2989; 2-oxoisovalerate dehydrogenase E1 component: Sinme_4150. Then: 3-Methyl-1-hydroxybutyl-ThPP + Enzyme N6-(lipoyl)lysine <=> [Dihydrolipoyllysine-residue (2-methylpropanoyl)transferase] S-(3-methylbutanoyl)dihydrolipoyllysine + Thiamin diphosphate (R07602, EC 1.2.4.4). Catalysed by 2-oxoisovalerate dehydrogenase E1 component subunit alpha: Sinme_2988; 2-oxoisovalerate dehydrogenase E1 component subunit beta: Sinme_2989; 2-oxoisovalerate dehydrogenase E1 component: Sinme_4150.
3. [Dihydrolipoyllysine-residue (2-methylpropanoyl)transferase] S-(3-methylbutanoyl)dihydrolipoyllysine => 3-Methylbutanoyl-CoA + Enzyme N6-(dihydrolipoyl)lysine. 3-Methylbutanoyl-CoA + Enzyme N6-(dihydrolipoyl)lysine <=> CoA + [Dihydrolipoyllysine-residue (2-methylpropanoyl)transferase] S-(3-methylbutanoyl)dihydrolipoyllysine (R04097, EC 2.3.1.168). Catalysed by 2-oxoisovalerate dehydrogenase E2 component (dihydrolipoyl transacylase): Sinme_2990.
4. Enzyme N6-(dihydrolipoyl)lysine => Enzyme N6-(lipoyl)lysine. Enzyme N6-(dihydrolipoyl)lysine + NAD+ <=> Enzyme N6-(lipoyl)lysine + NADH + H+ (R07618, EC 1.8.1.4). Catalysed by dihydrolipoyl dehydrogenase: Sinme_1251, Sinme_2991, Sinme_3101.
5. From the product of step 3: 3-Methylbutanoyl-CoA => 3-Methylcrotonyl-CoA. 3-Methylbutanoyl-CoA + FAD <=> 3-Methylcrotonyl-CoA + FADH2 (R04095, EC 1.3.8.4, 1.3.8.7). Catalysed by acyl-CoA dehydrogenase: Sinme_2231; isovaleryl-CoA dehydrogenase: Sinme_5000.
6. 3-Methylcrotonyl-CoA => 3-Methylglutaconyl-CoA. ATP + 3-Methylcrotonyl-CoA + HCO3- <=> ADP + Orthophosphate + 3-Methylglutaconyl-CoA (R04138, EC 6.4.1.4). Catalysed by 3-methylcrotonyl-CoA carboxylase alpha subunit: Sinme_4997; 3-methylcrotonyl-CoA carboxylase beta subunit: Sinme_4999.
7. 3-Methylglutaconyl-CoA <=> (S)-3-Hydroxy-3-methylglutaryl-CoA. (S)-3-Hydroxy-3-methylglutaryl-CoA <=> 3-Methylglutaconyl-CoA + H2O (R02085, EC 4.2.1.18). Catalysed by methylglutaconyl-CoA hydratase: Sinme_4995.
8. (S)-3-Hydroxy-3-methylglutaryl-CoA => Acetoacetate. (S)-3-Hydroxy-3-methylglutaryl-CoA <=> Acetyl-CoA + Acetoacetate (R01360, EC 4.1.3.4). Catalysed by hydroxymethylglutaryl-CoA lyase: Sinme_4996.

[Propanoyl-CoA metabolism, propanoyl-CoA => succinyl-CoA (module M00741, complete in this genome)]
1. Propanoyl-CoA => (S)-Methylmalonyl-CoA. ATP + Propanoyl-CoA + HCO3- <=> ADP + Orthophosphate + (S)-Methylmalonyl-CoA (R01859, EC 6.4.1.3). Catalysed by propionyl-CoA carboxylase alpha subunit: Sinme_4286; propionyl-CoA carboxylase beta subunit: Sinme_4287; acetyl-CoA/propionyl-CoA/long-chain acyl-CoA carboxylase, biotin carboxylase, biotin carboxyl carrier protein: Sinme_6686.
2. (S)-Methylmalonyl-CoA <=> (R)-Methylmalonyl-CoA. (R)-Methylmalonyl-CoA <=> (S)-Methylmalonyl-CoA (R02765, EC 5.1.99.1). Catalysed by methylmalonyl-CoA/ethylmalonyl-CoA epimerase: Sinme_1079.
3. (R)-Methylmalonyl-CoA <=> Succinyl-CoA (R00833, EC 5.4.99.2). Catalysed by methylmalonyl-CoA mutase: Sinme_4285.

[Further reactions]
3-Methyl-2-oxobutanoic acid + Thiamin diphosphate => 2-Methyl-1-hydroxypropyl-ThPP. 3-Methyl-2-oxobutanoic acid + Thiamin diphosphate <=> 2-Methyl-1-hydroxypropyl-ThPP + CO2 (R07599, EC 1.2.4.4). Catalysed by 2-oxoisovalerate dehydrogenase E1 component subunit alpha: Sinme_2988; 2-oxoisovalerate dehydrogenase E1 component subunit beta: Sinme_2989; 2-oxoisovalerate dehydrogenase E1 component: Sinme_4150.
2-Methyl-1-hydroxypropyl-ThPP + Enzyme N6-(lipoyl)lysine <=> [Dihydrolipoyllysine-residue (2-methylpropanoyl)transferase] S-(2-methylpropanoyl)dihydrolipoyllysine + Thiamin diphosphate (R07600, EC 1.2.4.4). Catalysed by 2-oxoisovalerate dehydrogenase E1 component subunit alpha: Sinme_2988; 2-oxoisovalerate dehydrogenase E1 component subunit beta: Sinme_2989; 2-oxoisovalerate dehydrogenase E1 component: Sinme_4150.
(S)-3-Methyl-2-oxopentanoic acid + Thiamin diphosphate => 2-Methyl-1-hydroxybutyl-ThPP. (S)-3-Methyl-2-oxopentanoic acid + Thiamin diphosphate <=> 2-Methyl-1-hydroxybutyl-ThPP + CO2 (R07603, EC 1.2.4.4). Catalysed by 2-oxoisovalerate dehydrogenase E1 component subunit alpha: Sinme_2988; 2-oxoisovalerate dehydrogenase E1 component subunit beta: Sinme_2989; 2-oxoisovalerate dehydrogenase E1 component: Sinme_4150.
Enzyme N6-(lipoyl)lysine + 2-Methyl-1-hydroxybutyl-ThPP => [Dihydrolipoyllysine-residue (2-methylpropanoyl)transferase] S-(2-methylbutanoyl)dihydrolipoyllysine + Thiamin diphosphate. 2-Methyl-1-hydroxybutyl-ThPP + Enzyme N6-(lipoyl)lysine <=> [Dihydrolipoyllysine-residue (2-methylpropanoyl)transferase] S-(2-methylbutanoyl)dihydrolipoyllysine + Thiamin diphosphate (R07604, EC 1.2.4.4). Catalysed by 2-oxoisovalerate dehydrogenase E1 component subunit alpha: Sinme_2988; 2-oxoisovalerate dehydrogenase E1 component subunit beta: Sinme_2989; 2-oxoisovalerate dehydrogenase E1 component: Sinme_4150.
[Dihydrolipoyllysine-residue (2-methylpropanoyl)transferase] S-(2-methylbutanoyl)dihydrolipoyllysine => (S)-2-Methylbutanoyl-CoA + Enzyme N6-(dihydrolipoyl)lysine. (S)-2-Methylbutanoyl-CoA + Enzyme N6-(dihydrolipoyl)lysine <=> CoA + [Dihydrolipoyllysine-residue (2-methylpropanoyl)transferase] S-(2-methylbutanoyl)dihydrolipoyllysine (R03174, EC 2.3.1.168). Catalysed by 2-oxoisovalerate dehydrogenase E2 component (dihydrolipoyl transacylase): Sinme_2990.
(S)-2-Methylbutanoyl-CoA => 2-Methylbut-2-enoyl-CoA. (S)-2-Methylbutanoyl-CoA + Acceptor <=> 2-Methylbut-2-enoyl-CoA + Reduced acceptor (R03172, EC 1.3.8.7). Catalysed by acyl-CoA dehydrogenase: Sinme_2231.
2-Methylbut-2-enoyl-CoA => (2S,3S)-3-Hydroxy-2-methylbutanoyl-CoA. (2S,3S)-3-Hydroxy-2-methylbutanoyl-CoA <=> 2-Methylbut-2-enoyl-CoA + H2O (R04204, EC 4.2.1.17). Catalysed by enoyl-CoA hydratase: Sinme_3697; 3-hydroxyacyl-CoA dehydrogenase / enoyl-CoA hydratase / 3-hydroxybutyryl-CoA epimerase: Sinme_0176.
(2S,3S)-3-Hydroxy-2-methylbutanoyl-CoA <=> 2-Methylacetoacetyl-CoA. (2S,3S)-3-Hydroxy-2-methylbutanoyl-CoA + NAD+ <=> 2-Methylacetoacetyl-CoA + NADH + H+ (R04203, EC 1.1.1.35). Catalysed by 3-hydroxyacyl-CoA dehydrogenase / enoyl-CoA hydratase / 3-hydroxybutyryl-CoA epimerase: Sinme_0176.
Acetyl-CoA <=> Acetoacetyl-CoA. 2 Acetyl-CoA <=> CoA + Acetoacetyl-CoA (R00238, EC 2.3.1.9). Catalysed by acetyl-CoA C-acetyltransferase: Sinme_0177, Sinme_0593, Sinme_1596, Sinme_3259, Sinme_5985.
[Dihydrolipoyllysine-residue (2-methylpropanoyl)transferase] S-(2-methylpropanoyl)dihydrolipoyllysine => 2-Methylpropanoyl-CoA + Enzyme N6-(dihydrolipoyl)lysine. 2-Methylpropanoyl-CoA + Enzyme N6-(dihydrolipoyl)lysine <=> CoA + [Dihydrolipoyllysine-residue (2-methylpropanoyl)transferase] S-(2-methylpropanoyl)dihydrolipoyllysine (R02662, EC 2.3.1.168). Catalysed by 2-oxoisovalerate dehydrogenase E2 component (dihydrolipoyl transacylase): Sinme_2990.
2-Methylpropanoyl-CoA => 2-Methylprop-2-enoyl-CoA. 2-Methylpropanoyl-CoA + Acceptor <=> 2-Methylprop-2-enoyl-CoA + Reduced acceptor (R02661, EC 1.3.8.7). Catalysed by acyl-CoA dehydrogenase: Sinme_2231.
2-Methylprop-2-enoyl-CoA => (S)-3-Hydroxyisobutyryl-CoA. 2-Methylprop-2-enoyl-CoA + H2O <=> (S)-3-Hydroxyisobutyryl-CoA (R04224, EC 4.2.1.17). Catalysed by enoyl-CoA hydratase: Sinme_3697; 3-hydroxyacyl-CoA dehydrogenase / enoyl-CoA hydratase / 3-hydroxybutyryl-CoA epimerase: Sinme_0176.
(S)-3-Hydroxyisobutyrate <=> (S)-Methylmalonate semialdehyde. (S)-3-Hydroxyisobutyrate + NAD+ <=> (S)-Methylmalonate semialdehyde + NADH + H+ (R05066, EC 1.1.1.31). Catalysed by 3-hydroxyisobutyrate dehydrogenase: Sinme_4291.
(S)-Methylmalonate semialdehyde => Methylmalonate. (S)-Methylmalonate semialdehyde + NAD+ + H2O <=> Methylmalonate + NADH + H+ (R03869, EC 1.2.1.3). Catalysed by aldehyde dehydrogenase (NAD+): Sinme_2553, Sinme_4900, Sinme_5516, Sinme_6222.
Methylmalonate => (R)-Methylmalonyl-CoA. Methylmalonate + CoA + ATP <=> (R)-Methylmalonyl-CoA + AMP + Diphosphate (R03383, EC 6.2.1.-). Catalysed by malonyl-CoA/methylmalonyl-CoA synthetase: Sinme_5419.
3-Methylcrotonyl-CoA <=> 3-Hydroxyisovaleryl-CoA. 3-Hydroxyisovaleryl-CoA <=> 3-Methylcrotonyl-CoA + H2O (R04137, EC 4.2.1.17). Catalysed by enoyl-CoA hydratase: Sinme_3697; 3-hydroxyacyl-CoA dehydrogenase / enoyl-CoA hydratase / 3-hydroxybutyryl-CoA epimerase: Sinme_0176.
Acetoacetate => Acetoacetyl-CoA. ATP + Acetoacetate + CoA <=> AMP + Diphosphate + Acetoacetyl-CoA (R01357, EC 6.2.1.16). Catalysed by acetoacetyl-CoA synthetase: Sinme_0422.
L-Valine <=> 3-Methyl-2-oxobutanoic acid. L-Valine + 2-Oxoglutarate <=> 3-Methyl-2-oxobutanoic acid + L-Glutamate (R01214, EC 2.6.1.42). Catalysed by branched-chain amino acid aminotransferase: Sinme_0681, Sinme_3548.
2-Methyl-3-oxopropanoate => Propanoyl-CoA. 2-Methyl-3-oxopropanoate + CoA + NAD+ <=> Propanoyl-CoA + CO2 + NADH + H+ (R00922, EC 1.2.1.27). Catalysed by malonate-semialdehyde dehydrogenase (acetylating) / methylmalonate-semialdehyde dehydrogenase: Sinme_0429.
L-Isoleucine <=> (S)-3-Methyl-2-oxopentanoic acid. L-Isoleucine + 2-Oxoglutarate <=> (S)-3-Methyl-2-oxopentanoic acid + L-Glutamate (R02199, EC 2.6.1.42). Catalysed by branched-chain amino acid aminotransferase: Sinme_0681, Sinme_3548.
L-3-Aminoisobutanoate <=> (S)-Methylmalonate semialdehyde. L-Alanine + (S)-Methylmalonate semialdehyde <=> Pyruvate + L-3-Aminoisobutanoate (R04187, EC 2.6.1.18). Catalysed by beta-alanine--pyruvate transaminase: Sinme_2452, Sinme_3285.

[Modules complete in this genome]
Leucine degradation, leucine => acetoacetate + acetyl-CoA (M00036)
Propanoyl-CoA metabolism, propanoyl-CoA => succinyl-CoA (M00741)
